blankName (saracardoso/Metabolic_Models): Transport reactions (part 4 of 22)
Organism: Homo sapiens
4034 reactions and 586 genes.

480. MAR05832
   alanine [extracellular] + lysine [cytosol] + Na+ [extracellular] → alanine [cytosol] + lysine [extracellular] + Na+ [cytosol]
   Genes: SLC7A6
   Evidence: PMID 14770309, 14770310
   MetaNetX MNXR105829 Closed in the default model.

481. MAR05908
   alanine [cytosol] + lysine [extracellular] → alanine [extracellular] + lysine [cytosol]
   Genes: SLC7A9 and SLC7A6 and SLC3A1
   Evidence: PMID 14770309, 14770310
   MetaNetX MNXR105904 Closed in the default model.

482. MAR05833
   alanine [extracellular] + arginine [cytosol] + Na+ [extracellular] → alanine [cytosol] + arginine [extracellular] + Na+ [cytosol]
   Genes: SLC7A6
   Evidence: PMID 14770309, 14770310
   MetaNetX MNXR105830 Closed in the default model.

483. MAR05924
   alanine [cytosol] + arginine [extracellular] → alanine [extracellular] + arginine [cytosol]
   Genes: SLC7A9 and SLC7A6 and SLC3A1
   Evidence: PMID 14770309, 14770310
   MetaNetX MNXR105920 Closed in the default model.

484. MAR05834
   alanine [extracellular] + Na+ [extracellular] + ornithine [cytosol] → alanine [cytosol] + Na+ [cytosol] + ornithine [extracellular]
   Genes: SLC7A6
   Evidence: PMID 14770309, 14770310
   MetaNetX MNXR105831 Closed in the default model.

485. MAR05940
   alanine [cytosol] + ornithine [extracellular] → alanine [extracellular] + ornithine [cytosol]
   Genes: SLC7A9 and SLC7A6 and SLC3A1
   Evidence: PMID 14770309, 14770310 Closed in the default model.

486. MAR05835
   alanine [extracellular] + histidine [cytosol] + Na+ [extracellular] → alanine [cytosol] + histidine [extracellular] + Na+ [cytosol]
   Genes: SLC7A6
   Evidence: PMID 14770309, 14770310
   MetaNetX MNXR105832 Closed in the default model.

487. MAR05956
   alanine [cytosol] + histidine [extracellular] → alanine [extracellular] + histidine [cytosol]
   Genes: SLC7A9 and SLC7A6 and SLC3A1
   Evidence: PMID 14770309, 14770310
   MetaNetX MNXR105950 Closed in the default model.

488. MAR05836
   alanine [extracellular] + citrulline [cytosol] + Na+ [extracellular] → alanine [cytosol] + citrulline [extracellular] + Na+ [cytosol]
   Genes: SLC7A6
   Evidence: PMID 14770309, 14770310
   MetaNetX MNXR105833 Closed in the default model.

489. MAR05972
   alanine [cytosol] + citrulline [extracellular] → alanine [extracellular] + citrulline [cytosol]
   Genes: SLC7A9 and SLC7A6 and SLC3A1
   Evidence: PMID 14770309, 14770310
   MetaNetX MNXR105966 Closed in the default model.

490. MAR06372
   alanine [extracellular] + H+ [extracellular] → alanine [cytosol] + H+ [cytosol]
   Genes: SLC36A1 or SLC36A4 or SLC36A3 or SLC36A2
   Evidence: PMID 12748860
   MetaNetX MNXR95704 Closed in the default model.

491. MAR05113
   alanine [cytosol] → alanine [mitochondria]
   Genes: SFXN1
   Evidence: PMID 30442778
   MetaNetX MNXR95706

492. MAR04790
   alanine [cytosol] → alanine [peroxisome] Closed in the default model.

493. L-Alanine Reversible Transport via Proton Symport, Lysosomal (MAR00066)
   alanine [lysosome] + H+ [lysosome] ⇌ alanine [cytosol] + H+ [cytosol]
   Genes: SLC36A1
   Evidence: PMID 11390972, 11959859
   MetaNetX MNXR95704

494. Transport of L-Cystine in Exchange of L-Alanine by B0, +At Transporter (MAR06891)
   alanine [cytosol] + cystine [extracellular] → alanine [extracellular] + cystine [cytosol]
   Genes: SLC7A9 and SLC3A1
   Evidence: PMID 10958334, 19184091, 18195088, 11546643
   MetaNetX MNXR97011 Closed in the default model.

495. MAR09605
   alanine [extracellular] + H+ [cytosol] + Na+ [extracellular] → alanine [cytosol] + H+ [extracellular] + Na+ [cytosol]
   Genes: SLC38A5

496. Transport of Alanine by Y+Lat1 Or Y+Lat2 with Symporter of H (MAR06863)
   alanine [extracellular] + arginine [cytosol] + H+ [extracellular] → alanine [cytosol] + arginine [extracellular] + H+ [cytosol]
   Genes: (SLC7A6 and SLC3A2) or (SLC7A7 and SLC3A2)
   Evidence: PMID 11546643, 18195088
   MetaNetX MNXR95707

497. MAR05068
   arginine [extracellular] → arginine [cytosol]
   Genes: SLC7A2 or SLC38A4 or SLC7A1 or SLC7A3
   Evidence: PMID 17466261, 7718542, 10049700, 10072483, 10391915, 10574970, 11004451, 11311135, 11389679, 11557028, 11564694, 11742812, 11827462, 12117417, 12824232, 14574404, 14770310, 7690540, 9751058, 9759917, 12883891, 16288981, 1904693, 4424190, 6432599, 9868191, 15465786, 16082501
   MetaNetX MNXR95951 Closed in the default model.

498. MAR05578
   arginine [cytosol] + lysine [extracellular] ⇌ arginine [extracellular] + lysine [cytosol]
   Genes: SLC7A6 or SLC7A5 or SLC3A2
   Evidence: PMID 14770309, 14770310
   MetaNetX MNXR95944

499. MAR05582
   arginine [cytosol] + ornithine [extracellular] ⇌ arginine [extracellular] + ornithine [cytosol]
   Genes: SLC7A6 or SLC7A5
   Evidence: PMID 14770309, 14770310
   MetaNetX MNXR95946

500. MAR05583
   arginine [cytosol] + histidine [extracellular] ⇌ arginine [extracellular] + histidine [cytosol]
   Genes: SLC7A6 or SLC7A5
   Evidence: PMID 14770309, 14770310
   MetaNetX MNXR105610

501. MAR05584
   arginine [cytosol] + citrulline [extracellular] ⇌ arginine [extracellular] + citrulline [cytosol]
   Genes: SLC7A6 or SLC7A5
   Evidence: PMID 14770309, 14770310
   MetaNetX MNXR105611

502. MAR05923
   arginine [extracellular] + glycine [cytosol] → arginine [cytosol] + glycine [extracellular]
   Genes: SLC7A9 and SLC7A6 and SLC3A1
   Evidence: PMID 14770309, 14770310
   MetaNetX MNXR105919 Closed in the default model.

503. MAR05828
   arginine [cytosol] + glycine [extracellular] + Na+ [extracellular] → arginine [extracellular] + glycine [cytosol] + Na+ [cytosol]
   Genes: SLC7A6
   Evidence: PMID 14770309, 14770310
   MetaNetX MNXR105825 Closed in the default model.

504. MAR05925
   arginine [extracellular] + glutamine [cytosol] → arginine [cytosol] + glutamine [extracellular]
   Genes: SLC7A9 and SLC7A6 and SLC3A1
   Evidence: PMID 14770309, 14770310
   MetaNetX MNXR105921 Closed in the default model.

505. MAR05838
   arginine [cytosol] + glutamine [extracellular] + Na+ [extracellular] → arginine [extracellular] + glutamine [cytosol] + Na+ [cytosol]
   Genes: SLC7A6
   Evidence: PMID 14770309, 14770310
   MetaNetX MNXR105835 Closed in the default model.

506. MAR05926
   arginine [extracellular] + serine [cytosol] → arginine [cytosol] + serine [extracellular]
   Genes: SLC7A9 and SLC7A6 and SLC3A1
   Evidence: PMID 14770309, 14770310
   MetaNetX MNXR105922 Closed in the default model.

507. MAR05843
   arginine [cytosol] + Na+ [extracellular] + serine [extracellular] → arginine [extracellular] + Na+ [cytosol] + serine [cytosol]
   Genes: SLC7A6
   Evidence: PMID 14770309, 14770310
   MetaNetX MNXR105839 Closed in the default model.

508. MAR05927
   arginine [extracellular] + methionine [cytosol] → arginine [cytosol] + methionine [extracellular]
   Genes: SLC7A9 and SLC7A6 and SLC3A1
   Evidence: PMID 14770309, 14770310
   MetaNetX MNXR105923 Closed in the default model.

509. MAR05848
   arginine [cytosol] + methionine [extracellular] + Na+ [extracellular] → arginine [extracellular] + methionine [cytosol] + Na+ [cytosol]
   Genes: SLC7A6
   Evidence: PMID 14770309, 14770310
   MetaNetX MNXR105844 Closed in the default model.

510. MAR05928
   arginine [extracellular] + tryptophan [cytosol] → arginine [cytosol] + tryptophan [extracellular]
   Genes: SLC7A9 and SLC7A6 and SLC3A1
   Evidence: PMID 14770309, 14770310
   MetaNetX MNXR105924 Closed in the default model.

511. MAR05853
   arginine [cytosol] + Na+ [extracellular] + tryptophan [extracellular] → arginine [extracellular] + Na+ [cytosol] + tryptophan [cytosol]
   Genes: SLC7A6
   Evidence: PMID 14770309, 14770310
   MetaNetX MNXR105849 Closed in the default model.

512. MAR05929
   arginine [extracellular] + phenylalanine [cytosol] → arginine [cytosol] + phenylalanine [extracellular]
   Genes: SLC7A9 and SLC7A6 and SLC3A1
   Evidence: PMID 14770309, 14770310
   MetaNetX MNXR105925 Closed in the default model.

513. MAR05858
   arginine [cytosol] + Na+ [extracellular] + phenylalanine [extracellular] → arginine [extracellular] + Na+ [cytosol] + phenylalanine [cytosol]
   Genes: SLC7A6
   Evidence: PMID 14770309, 14770310
   MetaNetX MNXR105854 Closed in the default model.

514. MAR05930
   arginine [extracellular] + tyrosine [cytosol] → arginine [cytosol] + tyrosine [extracellular]
   Genes: SLC7A9 and SLC7A6 and SLC3A1
   Evidence: PMID 14770309, 14770310
   MetaNetX MNXR105926 Closed in the default model.

515. MAR05863
   arginine [cytosol] + Na+ [extracellular] + tyrosine [extracellular] → arginine [extracellular] + Na+ [cytosol] + tyrosine [cytosol]
   Genes: SLC7A6
   Evidence: PMID 14770309, 14770310
   MetaNetX MNXR105859 Closed in the default model.

516. MAR05931
   arginine [extracellular] + cysteine [cytosol] → arginine [cytosol] + cysteine [extracellular]
   Genes: SLC7A9 and SLC7A6 and SLC3A1
   Evidence: PMID 14770309, 14770310
   MetaNetX MNXR105927 Closed in the default model.

517. MAR05868
   arginine [cytosol] + cysteine [extracellular] + Na+ [extracellular] → arginine [extracellular] + cysteine [cytosol] + Na+ [cytosol]
   Genes: SLC7A6
   Evidence: PMID 14770309, 14770310
   MetaNetX MNXR105864 Closed in the default model.

518. MAR05932
   arginine [extracellular] + leucine [cytosol] → arginine [cytosol] + leucine [extracellular]
   Genes: SLC7A9 and SLC7A6 and SLC3A1
   Evidence: PMID 14770309, 14770310
   MetaNetX MNXR105928 Closed in the default model.

519. MAR05873
   arginine [cytosol] + leucine [extracellular] + Na+ [extracellular] → arginine [extracellular] + leucine [cytosol] + Na+ [cytosol]
   Genes: SLC7A6 or SLC7A7 or SLC3A2
   Evidence: PMID 14770309, 14770310
   MetaNetX MNXR105869 Closed in the default model.

520. MAR05933
   arginine [extracellular] + proline [cytosol] → arginine [cytosol] + proline [extracellular]
   Genes: SLC7A9 and SLC7A6 and SLC3A1
   Evidence: PMID 14770309, 14770310
   MetaNetX MNXR105929 Closed in the default model.

521. MAR05878
   arginine [cytosol] + Na+ [extracellular] + proline [extracellular] → arginine [extracellular] + Na+ [cytosol] + proline [cytosol]
   Genes: SLC7A6
   Evidence: PMID 14770309, 14770310
   MetaNetX MNXR105874 Closed in the default model.

522. MAR05934
   arginine [extracellular] + asparagine [cytosol] → arginine [cytosol] + asparagine [extracellular]
   Genes: SLC7A9 and SLC7A6 and SLC3A1
   Evidence: PMID 14770309, 14770310
   MetaNetX MNXR105930 Closed in the default model.

523. MAR05883
   arginine [cytosol] + asparagine [extracellular] + Na+ [extracellular] → arginine [extracellular] + asparagine [cytosol] + Na+ [cytosol]
   Genes: SLC7A6
   Evidence: PMID 14770309, 14770310
   MetaNetX MNXR105879 Closed in the default model.

524. MAR05935
   arginine [extracellular] + valine [cytosol] → arginine [cytosol] + valine [extracellular]
   Genes: SLC7A9 and SLC7A6 and SLC3A1
   Evidence: PMID 14770309, 14770310
   MetaNetX MNXR105931 Closed in the default model.

525. MAR05888
   arginine [cytosol] + Na+ [extracellular] + valine [extracellular] → arginine [extracellular] + Na+ [cytosol] + valine [cytosol]
   Genes: SLC7A6
   Evidence: PMID 14770309, 14770310
   MetaNetX MNXR105884 Closed in the default model.

526. MAR05936
   arginine [extracellular] + threonine [cytosol] → arginine [cytosol] + threonine [extracellular]
   Genes: SLC7A9 and SLC7A6 and SLC3A1
   Evidence: PMID 14770309, 14770310
   MetaNetX MNXR105932 Closed in the default model.

527. MAR05893
   arginine [cytosol] + Na+ [extracellular] + threonine [extracellular] → arginine [extracellular] + Na+ [cytosol] + threonine [cytosol]
   Genes: SLC7A6
   Evidence: PMID 14770309, 14770310
   MetaNetX MNXR105889 Closed in the default model.

528. MAR05937
   arginine [extracellular] + homoserine [cytosol] → arginine [cytosol] + homoserine [extracellular]
   Genes: SLC7A9 and SLC7A6 and SLC3A1
   Evidence: PMID 14770309, 14770310
   MetaNetX MNXR105933 Closed in the default model.

529. MAR05898
   arginine [cytosol] + homoserine [extracellular] + Na+ [extracellular] → arginine [extracellular] + homoserine [cytosol] + Na+ [cytosol]
   Genes: SLC7A6
   Evidence: PMID 14770309, 14770310
   MetaNetX MNXR105894 Closed in the default model.

530. MAR05938
   arginine [extracellular] + isoleucine [cytosol] → arginine [cytosol] + isoleucine [extracellular]
   Genes: SLC7A9 and SLC7A6 and SLC3A1
   Evidence: PMID 14770309, 14770310
   MetaNetX MNXR105934 Closed in the default model.

531. MAR05903
   arginine [cytosol] + isoleucine [extracellular] + Na+ [extracellular] → arginine [extracellular] + isoleucine [cytosol] + Na+ [cytosol]
   Genes: SLC7A6
   Evidence: PMID 14770309, 14770310
   MetaNetX MNXR105899 Closed in the default model.

532. MAR08629
   arginine [extracellular] + Na+ [extracellular] → arginine [cytosol] + Na+ [cytosol]
   Genes: SLC6A14
   MetaNetX MNXR95955 Closed in the default model.

533. MAR06299
   arginine [cytosol] + lysine [mitochondria] + H+ [inner mitochondria] → arginine [mitochondria] + H+ [mitochondria] + lysine [cytosol]
   Genes: SLC25A2
   Evidence: PMID 14598172
   MetaNetX MNXR106275 Closed in the default model.

534. MAR06300
   arginine [mitochondria] + lysine [cytosol] + H+ [inner mitochondria] → arginine [cytosol] + H+ [mitochondria] + lysine [mitochondria]
   Genes: SLC25A2
   Evidence: PMID 14598172
   MetaNetX MNXR106279 Closed in the default model.

535. MAR06308
   arginine [cytosol] + ornithine [mitochondria] + H+ [inner mitochondria] → arginine [mitochondria] + H+ [mitochondria] + ornithine [cytosol]
   Genes: SLC25A15 or SLC25A2
   Evidence: PMID 14598172
   MetaNetX MNXR106283

536. MAR06307
   arginine [mitochondria] + ornithine [cytosol] + H+ [inner mitochondria] → arginine [cytosol] + H+ [mitochondria] + ornithine [mitochondria]
   Genes: SLC25A15 or SLC25A2
   Evidence: PMID 14598172
   MetaNetX MNXR106280 Closed in the default model.

537. MAR06310
   arginine [cytosol] + histidine [mitochondria] + H+ [inner mitochondria] → arginine [mitochondria] + H+ [mitochondria] + histidine [cytosol]
   Genes: SLC25A2
   Evidence: PMID 14598172
   MetaNetX MNXR106286 Closed in the default model.

538. MAR06309
   arginine [mitochondria] + H+ [cytosol] + histidine [cytosol] → arginine [cytosol] + H+ [mitochondria] + histidine [mitochondria]
   Genes: SLC25A2
   Evidence: PMID 14598172
   MetaNetX MNXR100651 Closed in the default model.

539. MAR06312
   arginine [cytosol] + citrulline [mitochondria] + H+ [inner mitochondria] → arginine [mitochondria] + citrulline [cytosol] + H+ [mitochondria]
   Genes: SLC25A2
   Evidence: PMID 14598172
   MetaNetX MNXR106290 Closed in the default model.

540. MAR06311
   arginine [mitochondria] + citrulline [cytosol] + H+ [cytosol] → arginine [cytosol] + citrulline [mitochondria] + H+ [mitochondria]
   Genes: SLC25A2
   Evidence: PMID 14598172
   MetaNetX MNXR106281 Closed in the default model.

541. MAR06323
   arginine [cytosol] + H+ [inner mitochondria] → arginine [mitochondria] + H+ [mitochondria]
   Genes: SLC25A15 or SLC25A2
   Evidence: PMID 14598172, 18406340
   MetaNetX MNXR95954 Closed in the default model.

542. MAR06324
   arginine [mitochondria] + H+ [cytosol] → arginine [cytosol] + H+ [mitochondria]
   Genes: SLC25A15 or SLC25A2
   Evidence: PMID 14598172, 8132483
   MetaNetX MNXR95954 Closed in the default model.

543. Arginine Mitochondrial Transport via Ornithine Carrier (MAR00079), EC 4.3.2.1
   arginine [cytosol] + H+ [mitochondria] → arginine [mitochondria] + H+ [cytosol]
   Genes: SLC25A15 or SLC25A2
   Evidence: PMID 14598172
   MetaNetX MNXR95954 Closed in the default model.

544. Transport of Glutamine by Y+Lat1 Or Y+Lat2 with Symporter of H (MAR06897)
   arginine [cytosol] + glutamine [extracellular] + H+ [extracellular] → arginine [extracellular] + glutamine [cytosol] + H+ [cytosol]
   Genes: (SLC7A6 and SLC3A2) or (SLC7A7 and SLC3A2)
   Evidence: PMID 11546643, 18195088
   MetaNetX MNXR100264

545. MAR09592
   arginine [extracellular] + chloride [extracellular] + 2 Na+ [extracellular] → arginine [cytosol] + chloride [cytosol] + 2 Na+ [cytosol]
   Genes: SLC6A9 or SLC6A14 Closed in the default model.

546. Transport of L-Histidine by Y+Lat1 Or Y+Lat2 Transporters (MAR07102)
   arginine [cytosol] + histidine [extracellular] + Na+ [extracellular] → arginine [extracellular] + histidine [cytosol] + Na+ [cytosol]
   Genes: (SLC7A6 and SLC3A2) or (SLC7A7 and SLC3A2)
   Evidence: PMID 11546643, 18195088
   MetaNetX MNXR100650

547. Arginine Transport by B0At3 (MAR09871)
   arginine [extracellular] + chloride [extracellular] + Na+ [extracellular] → arginine [cytosol] + chloride [cytosol] + Na+ [cytosol]
   Genes: CLTRN and SLC6A18 Closed in the default model.

548. Transport of Histidine by Y+Lat1 Or Y+Lat2 with Symporter of H (MAR07105)
   arginine [cytosol] + H+ [extracellular] + histidine [extracellular] → arginine [extracellular] + H+ [cytosol] + histidine [cytosol]
   Genes: (SLC7A6 and SLC3A2) or (SLC7A7 and SLC3A2)
   Evidence: PMID 11546643, 18195088
   MetaNetX MNXR100651

549. Putrescine Export via Putrescine/Arginine Exchanger (MAR11804), EC 3.6.3.44
   arginine [extracellular] + putrescine [cytosol] → arginine [cytosol] + putrescine [extracellular]
   Genes: SLC7A7 and SLC3A2

550. Transport of Leucine by Y+Lat1 Or Y+Lat2 with Symporter of H (MAR07151)
   arginine [cytosol] + H+ [extracellular] + leucine [extracellular] → arginine [extracellular] + H+ [cytosol] + leucine [cytosol]
   Genes: (SLC7A6 and SLC3A2) or (SLC7A7 and SLC3A2)
   Evidence: PMID 11546643, 18195088
   MetaNetX MNXR101059

551. Transport by Y+Lat-2 into Extracellular Space (MAR11810)
   arginine [extracellular] + N1-acetylspermidine [cytosol] → arginine [cytosol] + N1-acetylspermidine [extracellular]
   Genes: SLC7A6 and SLC3A2
   Evidence: PMID 18660501

552. Transport of Methionine by Y+Lat1 Or Y+Lat2 with Symporter of H (MAR07153)
   arginine [cytosol] + H+ [extracellular] + methionine [extracellular] → arginine [extracellular] + H+ [cytosol] + methionine [cytosol]
   Genes: (SLC7A6 and SLC3A2) or (SLC7A7 and SLC3A2)
   Evidence: PMID 11546643, 18195088
   MetaNetX MNXR101494

553. MAR05073
   methionine [cytosol] → methionine [extracellular]
   Genes: (SLC7A8 and SLC3A2) or SLC7A2 or SLC7A5 or SLC36A1 or SLC7A1 or SLC43A1 or SLC7A7 or SLC7A3 or SLC43A2
   Evidence: PMID 12930836, 16288981, 911815, 10049700, 10574970, 11389679, 11557028, 11564694, 12824232, 14574404
   MetaNetX MNXR101493 Closed in the default model.

554. MAR05324
   methionine [extracellular] + Na+ [extracellular] → methionine [cytosol] + Na+ [cytosol]
   Genes: SLC6A15 or SLC38A1 or SLC38A2 or SLC38A4 or SLC6A19 or SLC22A5 or SLC6A14
   Evidence: PMID 12845534
   MetaNetX MNXR101492 Closed in the default model.

555. MAR05461
   glycine [cytosol] + methionine [extracellular] ⇌ glycine [extracellular] + methionine [cytosol]
   Genes: SLC7A5
   Evidence: PMID 14770309, 14770310
   MetaNetX MNXR105506

556. MAR05076
   glycine [extracellular] → glycine [cytosol]
   Genes: (SLC7A8 and SLC3A2) or SLC7A2 or SLC7A5 or SLC36A1 or SLC7A10 or SLC7A1 or SLC43A1 or SLC7A7 or SLC6A18 or SLC7A3 or SLC43A2
   Evidence: PMID 12930836, 16288981, 911815, 10049700, 10574970, 11389679, 11557028, 11564694, 12824232, 14574404
   MetaNetX MNXR100368 Closed in the default model.

557. MAR05459
   glutamine [cytosol] + glycine [extracellular] ⇌ glutamine [extracellular] + glycine [cytosol]
   Genes: SLC7A5
   Evidence: PMID 14770309, 14770310
   MetaNetX MNXR105505

558. MAR05308
   glutamine [extracellular] + Na+ [extracellular] → glutamine [cytosol] + Na+ [cytosol]
   Genes: SLC6A15 or SLC1A5 or SLC38A1 or SLC38A2 or SLC38A4 or SLC6A19 or SLC6A14
   Evidence: PMID 12845534, 10823827, 11452978, 15632147
   MetaNetX MNXR100261 Closed in the default model.

559. MAR05078
   glutamine [cytosol] → glutamine [extracellular]
   Genes: (SLC7A8 and SLC3A2) or SLC7A2 or SLC7A5 or SLC36A1 or SLC7A1 or SLC43A1 or SLC7A7 or SLC7A3 or SLC43A2
   Evidence: PMID 12930836, 16288981, 911815, 10049700, 10574970, 11389679, 11557028, 11564694, 12824232, 14574404
   MetaNetX MNXR100259 Closed in the default model.

560. MAR05310
   glutamine [extracellular] + H+ [cytosol] + 2 Na+ [extracellular] → glutamine [cytosol] + H+ [extracellular] + 2 Na+ [cytosol]
   Genes: SLC38A5 or SLC38A3
   MetaNetX MNXR100263

561. MAR05487
   glutamine [cytosol] + serine [extracellular] ⇌ glutamine [extracellular] + serine [cytosol]
   Genes: SLC7A5 or SLC7A10 or SLC3A2
   Evidence: PMID 14770309, 14770310
   MetaNetX MNXR104341

562. MAR05488
   glutamine [cytosol] + methionine [extracellular] ⇌ glutamine [extracellular] + methionine [cytosol]
   Genes: SLC7A5
   Evidence: PMID 14770309, 14770310
   MetaNetX MNXR105529

563. MAR05489
   glutamine [cytosol] + tryptophan [extracellular] ⇌ glutamine [extracellular] + tryptophan [cytosol]
   Genes: SLC7A5
   Evidence: PMID 14770309, 14770310
   MetaNetX MNXR105530

564. MAR05490
   glutamine [cytosol] + phenylalanine [extracellular] ⇌ glutamine [extracellular] + phenylalanine [cytosol]
   Genes: SLC7A5
   Evidence: PMID 14770309, 14770310
   MetaNetX MNXR105531

565. MAR05491
   glutamine [cytosol] + tyrosine [extracellular] ⇌ glutamine [extracellular] + tyrosine [cytosol]
   Genes: SLC7A5
   Evidence: PMID 14770309, 14770310
   MetaNetX MNXR105532

566. MAR05492
   cysteine [cytosol] + glutamine [extracellular] ⇌ cysteine [extracellular] + glutamine [cytosol]
   Genes: (SLC7A10 and SLC3A2) or (SLC7A5 and SLC3A2)
   Evidence: PMID 14770309, 14770310
   MetaNetX MNXR97000

567. MAR05084
   cysteine [extracellular] → cysteine [cytosol]
   Genes: (SLC7A8 and SLC3A2) or SLC7A2 or SLC7A5 or SLC36A1 or SLC7A10 or SLC7A1 or SLC43A1 or SLC7A7 or SLC7A3 or SLC43A2
   Evidence: PMID 12930836, 16288981, 911815, 10049700, 10574970, 11389679, 11557028, 11564694, 12824232, 14574404
   MetaNetX MNXR97029 Closed in the default model.

568. MAR05465
   cysteine [cytosol] + glycine [extracellular] ⇌ cysteine [extracellular] + glycine [cytosol]
   Genes: (SLC7A8 and SLC3A2) or SLC7A5
   Evidence: PMID 14770309, 14770310
   MetaNetX MNXR97001

569. MAR05504
   cysteine [cytosol] + serine [extracellular] ⇌ cysteine [extracellular] + serine [cytosol]
   Genes: SLC7A5
   Evidence: PMID 14770309, 14770310
   MetaNetX MNXR105543

570. MAR05515
   cysteine [cytosol] + methionine [extracellular] ⇌ cysteine [extracellular] + methionine [cytosol]
   Genes: SLC7A5
   Evidence: PMID 14770309, 14770310
   MetaNetX MNXR105554

571. MAR05525
   cysteine [cytosol] + tryptophan [extracellular] ⇌ cysteine [extracellular] + tryptophan [cytosol]
   Genes: SLC7A5
   Evidence: PMID 14770309, 14770310
   MetaNetX MNXR105563

572. MAR05534
   cysteine [cytosol] + phenylalanine [extracellular] ⇌ cysteine [extracellular] + phenylalanine [cytosol]
   Genes: SLC7A5 or ABCA1
   Evidence: PMID 14770309, 14770310
   MetaNetX MNXR97006

573. MAR05542
   cysteine [cytosol] + tyrosine [extracellular] ⇌ cysteine [extracellular] + tyrosine [cytosol]
   Genes: SLC7A5
   Evidence: PMID 14770309, 14770310
   MetaNetX MNXR105573

574. MAR05550
   cysteine [extracellular] + leucine [cytosol] → cysteine [cytosol] + leucine [extracellular]
   Genes: SLC7A9 and SLC3A1
   Evidence: PMID 14770309, 14770310
   MetaNetX MNXR105581 Closed in the default model.

575. MAR05551
   cysteine [cytosol] + proline [extracellular] ⇌ cysteine [extracellular] + proline [cytosol]
   Genes: SLC7A5
   Evidence: PMID 14770309, 14770310
   MetaNetX MNXR105582

576. MAR05552
   asparagine [cytosol] + cysteine [extracellular] ⇌ asparagine [extracellular] + cysteine [cytosol]
   Genes: SLC7A5
   Evidence: PMID 14770309, 14770310
   MetaNetX MNXR105583

577. MAR05088
   asparagine [extracellular] → asparagine [cytosol]
   Genes: (SLC7A8 and SLC3A2) or SLC7A2 or SLC7A5 or SLC36A1 or SLC7A1 or SLC43A1 or SLC7A7 or SLC7A3 or SLC43A2
   Evidence: PMID 12930836, 16288981, 911815, 10049700, 10574970, 11389679, 11557028, 11564694, 12824232, 14574404
   MetaNetX MNXR96069 Closed in the default model.

578. MAR05468
   asparagine [cytosol] + glycine [extracellular] ⇌ asparagine [extracellular] + glycine [cytosol]
   Genes: SLC7A5
   Evidence: PMID 14770309, 14770310
   MetaNetX MNXR105512

579. MAR05311
   asparagine [extracellular] + Na+ [extracellular] → asparagine [cytosol] + Na+ [cytosol]
   Genes: SLC6A15 or SLC38A1 or SLC38A2 or SLC38A4 or SLC6A14
   Evidence: PMID 12845534, 10823827, 11452978, 15632147
   MetaNetX MNXR96057 Closed in the default model.

580. MAR05495
   asparagine [cytosol] + glutamine [extracellular] ⇌ asparagine [extracellular] + glutamine [cytosol]
   Genes: SLC7A5
   Evidence: PMID 14770309, 14770310
   MetaNetX MNXR105535

581. MAR05313
   asparagine [extracellular] + H+ [cytosol] + 2 Na+ [extracellular] → asparagine [cytosol] + H+ [extracellular] + 2 Na+ [cytosol]
   Genes: SLC38A5 or SLC38A3
   MetaNetX MNXR96068

582. MAR05507
   asparagine [cytosol] + serine [extracellular] ⇌ asparagine [extracellular] + serine [cytosol]
   Genes: SLC7A5
   Evidence: PMID 14770309, 14770310
   MetaNetX MNXR105546

583. MAR05518
   asparagine [cytosol] + methionine [extracellular] ⇌ asparagine [extracellular] + methionine [cytosol]
   Genes: SLC7A5
   Evidence: PMID 14770309, 14770310
   MetaNetX MNXR105556

584. MAR05528
   asparagine [cytosol] + tryptophan [extracellular] ⇌ asparagine [extracellular] + tryptophan [cytosol]
   Genes: SLC7A5 or ABCA1
   Evidence: PMID 14770309, 14770310
   MetaNetX MNXR105566

585. MAR05537
   asparagine [cytosol] + phenylalanine [extracellular] ⇌ asparagine [extracellular] + phenylalanine [cytosol]
   Genes: SLC7A5 or ABCA1
   Evidence: PMID 14770309, 14770310
   MetaNetX MNXR96058

586. MAR05545
   asparagine [cytosol] + tyrosine [extracellular] ⇌ asparagine [extracellular] + tyrosine [cytosol]
   Genes: SLC7A5
   Evidence: PMID 14770309, 14770310
   MetaNetX MNXR105576

587. MAR05558
   asparagine [cytosol] + leucine [extracellular] ⇌ asparagine [extracellular] + leucine [cytosol]
   Genes: SLC7A5
   Evidence: PMID 14770309, 14770310
   MetaNetX MNXR105589

588. MAR05563
   asparagine [cytosol] + proline [extracellular] ⇌ asparagine [extracellular] + proline [cytosol]
   Genes: SLC7A5
   Evidence: PMID 14770309, 14770310
   MetaNetX MNXR105592

589. MAR05568
   asparagine [cytosol] + valine [extracellular] ⇌ asparagine [extracellular] + valine [cytosol]
   Genes: SLC7A5
   Evidence: PMID 14770309, 14770310
   MetaNetX MNXR105597

590. MAR05569
   asparagine [cytosol] + threonine [extracellular] ⇌ asparagine [extracellular] + threonine [cytosol]
   Genes: SLC7A5
   Evidence: PMID 14770309, 14770310
   MetaNetX MNXR105598

591. MAR05570
   asparagine [cytosol] + homoserine [extracellular] ⇌ asparagine [extracellular] + homoserine [cytosol]
   Genes: SLC7A5
   Evidence: PMID 14770309, 14770310
   MetaNetX MNXR105599

592. MAR05571
   asparagine [cytosol] + isoleucine [extracellular] ⇌ asparagine [extracellular] + isoleucine [cytosol]
   Genes: SLC7A5
   Evidence: PMID 14770309, 14770310
   MetaNetX MNXR105600

593. MAR05752
   asparagine [extracellular] + glycine [cytosol] + Na+ [extracellular] → asparagine [cytosol] + glycine [extracellular] + Na+ [cytosol]
   Genes: SLC7A6
   Evidence: PMID 14770309, 14770310
   MetaNetX MNXR105759 Closed in the default model.

594. MAR05597
   asparagine [cytosol] + glycine [extracellular] + Na+ [extracellular] → asparagine [extracellular] + glycine [cytosol] + Na+ [cytosol]
   Genes: SLC7A6 or SLC7A5
   Evidence: PMID 14770309, 14770310
   MetaNetX MNXR105624

595. MAR05754
   asparagine [extracellular] + glutamine [cytosol] + Na+ [extracellular] → asparagine [cytosol] + glutamine [extracellular] + Na+ [cytosol]
   Genes: SLC7A6 or SLC1A5
   Evidence: PMID 14770309, 14770310
   MetaNetX MNXR96055

596. MAR05627
   asparagine [cytosol] + glutamine [extracellular] + Na+ [extracellular] → asparagine [extracellular] + glutamine [cytosol] + Na+ [cytosol]
   Genes: SLC7A6 or SLC1A5
   Evidence: PMID 14770309, 14770310
   MetaNetX MNXR100247

597. MAR05755
   asparagine [extracellular] + Na+ [extracellular] + serine [cytosol] → asparagine [cytosol] + Na+ [cytosol] + serine [extracellular]
   Genes: SLC7A6 or SLC1A5
   Evidence: PMID 14770309, 14770310
   MetaNetX MNXR96061

598. MAR05642
   asparagine [cytosol] + Na+ [extracellular] + serine [extracellular] → asparagine [extracellular] + Na+ [cytosol] + serine [cytosol]
   Genes: SLC7A6 or SLC1A5
   Evidence: PMID 14770309, 14770310
   MetaNetX MNXR104331

599. MAR05756
   asparagine [extracellular] + methionine [cytosol] + Na+ [extracellular] → asparagine [cytosol] + methionine [extracellular] + Na+ [cytosol]
   Genes: SLC7A6
   Evidence: PMID 14770309, 14770310
   MetaNetX MNXR105760 Closed in the default model.

600. MAR05657
   asparagine [cytosol] + methionine [extracellular] + Na+ [extracellular] → asparagine [extracellular] + methionine [cytosol] + Na+ [cytosol]
   Genes: SLC7A6 or SLC7A5
   Evidence: PMID 14770309, 14770310
   MetaNetX MNXR105669

601. MAR05757
   asparagine [extracellular] + Na+ [extracellular] + tryptophan [cytosol] → asparagine [cytosol] + Na+ [cytosol] + tryptophan [extracellular]
   Genes: SLC7A6
   Evidence: PMID 14770309, 14770310
   MetaNetX MNXR105761 Closed in the default model.

602. MAR05672
   asparagine [cytosol] + Na+ [extracellular] + tryptophan [extracellular] → asparagine [extracellular] + Na+ [cytosol] + tryptophan [cytosol]
   Genes: SLC7A6 or SLC7A5
   Evidence: PMID 14770309, 14770310
   MetaNetX MNXR105684

603. MAR05758
   asparagine [extracellular] + Na+ [extracellular] + phenylalanine [cytosol] → asparagine [cytosol] + Na+ [cytosol] + phenylalanine [extracellular]
   Genes: SLC7A6
   Evidence: PMID 14770309, 14770310
   MetaNetX MNXR105762 Closed in the default model.

604. MAR05687
   asparagine [cytosol] + Na+ [extracellular] + phenylalanine [extracellular] → asparagine [extracellular] + Na+ [cytosol] + phenylalanine [cytosol]
   Genes: SLC7A6
   Evidence: PMID 14770309, 14770310
   MetaNetX MNXR105699 Closed in the default model.

605. MAR05759
   asparagine [extracellular] + Na+ [extracellular] + tyrosine [cytosol] → asparagine [cytosol] + Na+ [cytosol] + tyrosine [extracellular]
   Genes: SLC7A6
   Evidence: PMID 14770309, 14770310
   MetaNetX MNXR105763 Closed in the default model.

606. MAR05702
   asparagine [cytosol] + Na+ [extracellular] + tyrosine [extracellular] → asparagine [extracellular] + Na+ [cytosol] + tyrosine [cytosol]
   Genes: SLC7A6
   Evidence: PMID 14770309, 14770310
   MetaNetX MNXR105714 Closed in the default model.

607. MAR05760
   asparagine [extracellular] + cysteine [cytosol] + Na+ [extracellular] → asparagine [cytosol] + cysteine [extracellular] + Na+ [cytosol]
   Genes: SLC7A6 or SLC1A5
   Evidence: PMID 14770309, 14770310
   MetaNetX MNXR96054

608. MAR05717
   asparagine [cytosol] + cysteine [extracellular] + Na+ [extracellular] → asparagine [extracellular] + cysteine [cytosol] + Na+ [cytosol]
   Genes: SLC7A6 or SLC1A5 or SLC1A4
   Evidence: PMID 14770309, 14770310
   MetaNetX MNXR96989

609. MAR05761
   asparagine [extracellular] + leucine [cytosol] + Na+ [extracellular] → asparagine [cytosol] + leucine [extracellular] + Na+ [cytosol]
   Genes: SLC7A6
   Evidence: PMID 14770309, 14770310
   MetaNetX MNXR105764 Closed in the default model.

610. MAR05732
   asparagine [cytosol] + leucine [extracellular] + Na+ [extracellular] → asparagine [extracellular] + leucine [cytosol] + Na+ [cytosol]
   Genes: SLC7A6
   Evidence: PMID 14770309, 14770310
   MetaNetX MNXR105739 Closed in the default model.

611. MAR05762
   asparagine [extracellular] + Na+ [extracellular] + proline [cytosol] → asparagine [cytosol] + Na+ [cytosol] + proline [extracellular]
   Genes: SLC7A6
   Evidence: PMID 14770309, 14770310
   MetaNetX MNXR105765 Closed in the default model.

612. MAR05747
   asparagine [cytosol] + Na+ [extracellular] + proline [extracellular] → asparagine [extracellular] + Na+ [cytosol] + proline [cytosol]
   Genes: SLC7A6
   Evidence: PMID 14770309, 14770310
   MetaNetX MNXR105754 Closed in the default model.

613. MAR05763
   asparagine [extracellular] + Na+ [extracellular] + valine [cytosol] → asparagine [cytosol] + Na+ [cytosol] + valine [extracellular]
   Genes: SLC7A6
   Evidence: PMID 14770309, 14770310
   MetaNetX MNXR105766 Closed in the default model.

614. MAR05778
   asparagine [cytosol] + Na+ [extracellular] + valine [extracellular] → asparagine [extracellular] + Na+ [cytosol] + valine [cytosol]
   Genes: SLC7A6
   Evidence: PMID 14770309, 14770310
   MetaNetX MNXR105780 Closed in the default model.

615. MAR05764
   asparagine [extracellular] + Na+ [extracellular] + threonine [cytosol] → asparagine [cytosol] + Na+ [cytosol] + threonine [extracellular]
   Genes: SLC7A6 or SLC1A5
   Evidence: PMID 14770309, 14770310
   MetaNetX MNXR96062

616. MAR05793
   asparagine [cytosol] + Na+ [extracellular] + threonine [extracellular] → asparagine [extracellular] + Na+ [cytosol] + threonine [cytosol]
   Genes: SLC7A6 or SLC1A5
   Evidence: PMID 14770309, 14770310
   MetaNetX MNXR104836

617. MAR05765
   asparagine [extracellular] + homoserine [cytosol] + Na+ [extracellular] → asparagine [cytosol] + homoserine [extracellular] + Na+ [cytosol]
   Genes: SLC7A6
   Evidence: PMID 14770309, 14770310
   MetaNetX MNXR105767 Closed in the default model.

618. MAR05808
   asparagine [cytosol] + homoserine [extracellular] + Na+ [extracellular] → asparagine [extracellular] + homoserine [cytosol] + Na+ [cytosol]
   Genes: SLC7A6
   Evidence: PMID 14770309, 14770310
   MetaNetX MNXR105805 Closed in the default model.

619. MAR05766
   asparagine [extracellular] + isoleucine [cytosol] + Na+ [extracellular] → asparagine [cytosol] + isoleucine [extracellular] + Na+ [cytosol]
   Genes: SLC7A6
   Evidence: PMID 14770309, 14770310
   MetaNetX MNXR105768 Closed in the default model.

620. MAR05823
   asparagine [cytosol] + isoleucine [extracellular] + Na+ [extracellular] → asparagine [extracellular] + isoleucine [cytosol] + Na+ [cytosol]
   Genes: SLC7A6
   Evidence: PMID 14770309, 14770310
   MetaNetX MNXR105820 Closed in the default model.

621. MAR05882
   asparagine [extracellular] + lysine [cytosol] + Na+ [extracellular] → asparagine [cytosol] + lysine [extracellular] + Na+ [cytosol]
   Genes: SLC7A6
   Evidence: PMID 14770309, 14770310
   MetaNetX MNXR105878 Closed in the default model.

622. MAR05918
   asparagine [cytosol] + lysine [extracellular] → asparagine [extracellular] + lysine [cytosol]
   Genes: SLC7A9 and SLC7A6 and SLC3A1
   Evidence: PMID 14770309, 14770310
   MetaNetX MNXR105914 Closed in the default model.

623. MAR05884
   asparagine [extracellular] + Na+ [extracellular] + ornithine [cytosol] → asparagine [cytosol] + Na+ [cytosol] + ornithine [extracellular]
   Genes: SLC7A6
   Evidence: PMID 14770309, 14770310
   MetaNetX MNXR105880 Closed in the default model.

624. MAR05950
   asparagine [cytosol] + ornithine [extracellular] → asparagine [extracellular] + ornithine [cytosol]
   Genes: SLC7A9 and SLC7A6 and SLC3A1
   Evidence: PMID 14770309, 14770310
   MetaNetX MNXR105944 Closed in the default model.

625. MAR05885
   asparagine [extracellular] + histidine [cytosol] + Na+ [extracellular] → asparagine [cytosol] + histidine [extracellular] + Na+ [cytosol]
   Genes: SLC7A6
   Evidence: PMID 14770309, 14770310
   MetaNetX MNXR105881 Closed in the default model.

626. MAR05966
   asparagine [cytosol] + histidine [extracellular] → asparagine [extracellular] + histidine [cytosol]
   Genes: SLC7A9 and SLC7A6 and SLC3A1
   Evidence: PMID 14770309, 14770310
   MetaNetX MNXR105960 Closed in the default model.

627. MAR05886
   asparagine [extracellular] + citrulline [cytosol] + Na+ [extracellular] → asparagine [cytosol] + citrulline [extracellular] + Na+ [cytosol]
   Genes: SLC7A6
   Evidence: PMID 14770309, 14770310
   MetaNetX MNXR105882 Closed in the default model.

628. MAR05982
   asparagine [cytosol] + citrulline [extracellular] → asparagine [extracellular] + citrulline [cytosol]
   Genes: SLC7A9 and SLC7A6 and SLC3A1
   Evidence: PMID 14770309, 14770310
   MetaNetX MNXR105976 Closed in the default model.

629. MAR06382
   asparagine [extracellular] + H+ [cytosol] + Na+ [extracellular] → asparagine [cytosol] + H+ [extracellular] + Na+ [cytosol]
   Genes: SLC38A5 or SLC38A1 or SLC38A2 or SLC38A4 or SLC6A14
   Evidence: PMID 12845534
   MetaNetX MNXR96057 Closed in the default model.

630. MAR05096
   asparagine [cytosol] → asparagine [mitochondria]
   Evidence: PMID 11452978
   MetaNetX MNXR96069 Closed in the default model.

631. Transport of L-Asparagine by Atb0 Transporter (MAR06865)
   asparagine [extracellular] + chloride [extracellular] + 2 Na+ [extracellular] → asparagine [cytosol] + chloride [cytosol] + 2 Na+ [cytosol]
   Genes: SLC6A14
   Evidence: PMID 18195088
   MetaNetX MNXR96053 Closed in the default model.

632. Asparagine Transport by B0At3 (MAR09872)
   asparagine [extracellular] + chloride [extracellular] + Na+ [extracellular] → asparagine [cytosol] + chloride [cytosol] + Na+ [cytosol]
   Genes: CLTRN and SLC6A18 Closed in the default model.

633. MAR04849
   citrulline [cytosol] → citrulline [extracellular]
   Genes: SLC7A2
   Evidence: PMID 14770310, 11004451, 15465786, 16082501, 17466261, 7718542, 10049700, 10072483, 10391915, 10574970, 11311135, 11389679, 11557028, 11564694, 11742812, 11827462, 12117417, 12824232, 14574404, 7690540, 9751058, 9759917, 12883891, 16288981, 1904693, 4424190, 6432599, 9868191
   MetaNetX MNXR96735 Closed in the default model.

634. MAR04995
   citrulline [extracellular] + H+ [extracellular] + ornithine [cytosol] → citrulline [cytosol] + H+ [cytosol] + ornithine [extracellular]
   Evidence: PMID 14770309, 14770310
   MetaNetX MNXR105405 Closed in the default model.

635. MAR05581
   citrulline [cytosol] + lysine [extracellular] ⇌ citrulline [extracellular] + lysine [cytosol]
   Genes: SLC7A6 or SLC7A5
   Evidence: PMID 14770309, 14770310
   MetaNetX MNXR105609